STEROID METABOLISM in an organism or community that the file does not name
Subsystem of iCHO1766 (KontoravdiLab/Bilevel-strain-design), a genome-scale metabolic model of an organism or community that the file does not name. It holds 64 reactions and 40 genes.

reaction | equation | compartment | EC | gene rule | PMID
5ADTSTSTERONESULT: 5alpha-Dihydrotestosterone sulfotransferase | 3'-Phosphoadenosine 5'-phosphosulfate; (2R,3S,4R,5R)-5-(6-amino-9H-purin-9-yl)-4-hydroxy-2-({[(sulfonatooxy)phosphinato]oxy}methyl)oxolan-3-yl phosphate + 17beta-hydroxy-5alpha-androstan-3-one => H+ + adenosine 3',5'-bismonophosphate(4-) + 5alpha-Dihydrotestosterone sulfate | cytosol | - | (100753164) or (100751624) or (100751331) or (100751913) | -
HSD11B1r: 11-beta-hydroxysteroid dehydrogenase type 1 | H+ + NADPH(-4) + cortisone <=> NADP(-3) + cortisol | endoplasmic reticulum | 1.1.1.146 | 100762502 | -
RE2768R: RE2768 | H+ + NADPH(-4) + cortisol => H2O + NADP(-3) + acetaldehyde + 11beta-Hydroxyandrost-4-ene-3,17-dione | endoplasmic reticulum | - | 100758683 and 100689241 | -
HSD3A2r: 3 alpha-hydroxysteroid dehydrogenase (type 3) | H+ + NADPH(-4) + 5alpha-androstane-3,17-dione <=> NADP(-3) + androsterone | endoplasmic reticulum | 1.1.1.50 | 100762147 | -
HSD3A1r: 3 alpha-hydroxysteroid dehydrogenase (type 3) | H+ + NADH(2-) + 5alpha-androstane-3,17-dione <=> NAD(1-) + androsterone | endoplasmic reticulum | 1.1.1.50 | 100762147 | -
UGT1A3r: UDP-glucuronosyltransferase 1-10 precursor, microsomal | androsterone + UDP-alpha-D-glucuronate(3-) => UDP + androsterone 3-glucosiduronic acid | endoplasmic reticulum | 2.4.1.17 | (100763538) or (100762380) or (100751325) or (100751798) or (100763430) or (103163585) | -
HSD17B9r: 17-beta-hydroxysteroid dehydrogenase (type 7) | H+ + NADPH(-4) + 1.5 O2 + androsterone => 2 H2O + NADP(-3) + 16alpha-hydroxydehydroepiandrosterone | endoplasmic reticulum | - | 100767580 | -
HSD3B11r: 3 beta-hydroxysteroid dehydrogenase/delta 5-->4-isomerase type I | NAD(1-) + pregnenolone => H+ + NADH(2-) + progesterone | endoplasmic reticulum | 5.3.3.1 | (100772588) or (100770922) | -
HSD11B2r: 11-beta-hydroxysteroid dehydrogenase type 2 | H+ + NADH(2-) + cortisone <=> NAD(1-) + cortisol | endoplasmic reticulum | 1.1.1.146 | 100766725 | -
HSD3B12r: 3 beta-hydroxysteroid dehydrogenase/delta 5-->4-isomerase type I | NAD(1-) + 3beta-hydroxyandrost-5-en-17-one => H+ + NADH(2-) + androst-4-ene-3,17-dione | endoplasmic reticulum | 5.3.3.1 | (100772588) or (100770922) | -
HSD17B3r: testicular 17-beta-hydroxysteroid dehydrogenase | H+ + NADPH(-4) + androst-4-ene-3,17-dione => NADP(-3) + testosterone | endoplasmic reticulum | 1.1.1.64 | 100767644 | -
P4503A43r: cytochrome p450 P450 3A43 | H+ + NADPH(-4) + O2 + testosterone => H2O + NADP(-3) + w hydroxy testosterone; 19-Hydroxytestosterone | endoplasmic reticulum | 1.14.14.1 | 100769024 | -
P4503A7r: cytochrome p450 P450 3A7 | H+ + NADPH(-4) + O2 + testosterone => H2O + NADP(-3) + 6 beta hydroxy testosterone | endoplasmic reticulum | - | 100766524 | -
SR5ARr: 3-oxo-5-alpha-steroid 4-dehydrogenase | H+ + NADPH(-4) + testosterone => NADP(-3) + 17beta-hydroxy-5alpha-androstan-3-one | endoplasmic reticulum | 1.3.1.3 | (100761447) or (100766917) | -
UGT1A9r: UDP-glucuronosyltransferase 1-10 precursor, microsomal | 17beta-hydroxy-5alpha-androstan-3-one + UDP-alpha-D-glucuronate(3-) => UDP + 5alpha-Dihydrotestosterone glucuronide | endoplasmic reticulum | - | (100751325) or (103163585) or (100763430) or (100750340) or (100762380) | -
UGT1A4r: UDP-glucuronosyltransferase 1-10 precursor, microsomal | testosterone + UDP-alpha-D-glucuronate(3-) => UDP + testosterone 3-glucosiduronic acid | endoplasmic reticulum | 2.4.1.17 | (100755423) or (100762380) or (100750340) or (100763538) | -
P45019A2r: aromatase | NADPH(-4) + 2 O2 + testosterone => 2 H2O + NADP(-3) + Estradiol c + Formate | endoplasmic reticulum | - | 100769024 | -
P4501B1r: cytochrome P450 1B1 | H+ + NADPH(-4) + O2 + Estradiol c => H2O + NADP(-3) + 4,17 dihydroxy estradiol | endoplasmic reticulum | - | ((100759241) and (100689241)) or ((100766524) and (100689241)) or ((100751269) and (100689241)) | -
UGT1A6r: UDP-glucuronosyltransferase 1-10 precursor, microsomal | Estradiol c + UDP-alpha-D-glucuronate(3-) => UDP + 17beta-estradiol 3-glucosiduronic acid | endoplasmic reticulum | 2.4.1.17 | (100755423) or (100762963) | -
SR5AR2r: 3-oxo-5-alpha-steroid 4-dehydrogenase | H+ + NADPH(-4) + androst-4-ene-3,17-dione => NADP(-3) + 5alpha-androstane-3,17-dione | endoplasmic reticulum | 1.3.1.22 | (100761447) or (100766917) | -
HSD17B2r: 17-beta-hydroxysteroid dehydrogenase | H+ + NADH(2-) + androst-4-ene-3,17-dione => NAD(1-) + testosterone | endoplasmic reticulum | 1.1.1.51 | 100751897 | -
HSD3B13r: 3 beta-hydroxysteroid dehydrogenase/delta 5-->4-isomerase type I | NAD(1-) + 17alpha-hydroxypregnenolone => H+ + NADH(2-) + 17alpha-hydroxyprogesterone | endoplasmic reticulum | 5.3.3.1 | (100772588) or (100770922) | -
P45021A2r: Steroid 21-hydroxylase | H+ + NADPH(-4) + O2 + 17alpha-hydroxyprogesterone => H2O + NADP(-3) + 11-deoxycortisol | endoplasmic reticulum | 1.14.13 | 100767691 | -
P45017A4r_cho: Cytochrome P450 17A1 | NADPH(-4) + O2 + 17alpha-hydroxyprogesterone => H2O + NADP(-3) + androst-4-ene-3,17-dione + acetate | endoplasmic reticulum | - | 100758683 and 100689241 | -
P45019A1r: aromatase | NADPH(-4) + 2 O2 + androst-4-ene-3,17-dione => 2 H2O + NADP(-3) + Estrone cytosol + Formate | endoplasmic reticulum | - | 100769024 | -
HSD17B7r: testicular 17-beta-hydroxysteroid dehydrogenase | H+ + NADPH(-4) + Estrone cytosol => NADP(-3) + Estradiol c | endoplasmic reticulum | 1.1.1.51, 1.1.1.62 | 100767580 | -
UGT1A1r: UDP-glucuronosyltransferase 1-10 precursor, microsomal | Estrone cytosol + UDP-alpha-D-glucuronate(3-) => UDP + estrone 3-glucosiduronic acid | endoplasmic reticulum | 2.4.1.17 | 100755423 | -
HSD17B8r: 17-beta-hydroxysteroid dehydrogenase | H+ + NADH(2-) + Estrone cytosol => NAD(1-) + Estradiol c | endoplasmic reticulum | 1.1.1.51, 1.1.1.62 | 100751897 | -
P45017A3r: Cytochrome P450 17A1 | H+ + NADPH(-4) + O2 + progesterone => H2O + NADP(-3) + 17alpha-hydroxyprogesterone | endoplasmic reticulum | 1.14.99.9 | 100758683 | -
P45021A1r: Steroid 21-hydroxylase | H+ + NADPH(-4) + O2 + progesterone => H2O + NADP(-3) + 11-deoxycorticosterone | endoplasmic reticulum | 1.14.13 | 100767691 | -
HSD3B13: 3 beta-hydroxysteroid dehydrogenase/delta 5-->4-isomerase type I | NAD(1-) + 17alpha-hydroxypregnenolone => H+ + NADH(2-) + 17alpha-hydroxyprogesterone | cytosol | 5.3.3.1 | (103163008) or (100770922) | -
RE1096C: RE1096 | O2 + NADPH(-4) + 17alpha-hydroxyprogesterone => NADP(-3) + H2O + acetate + androst-4-ene-3,17-dione | cytosol | - | - | -
RE2766C: RE2766 | NADP(-3) + testosterone <=> H+ + NADPH(-4) + androst-4-ene-3,17-dione | cytosol | 1.1.1.64 | (100751897) or (100766230) or (100762147) | -
AKR1C1: aldo-keto reductase family 1, member C1 (chlordecone reductase; 3-alpha hydroxysteroid dehydrogenase, type I; dihydrodiol dehydrogenase 4) | H+ + NADPH(-4) + progesterone => NADP(-3) + (20S)-20-hydroxypregn-4-en-3-one | cytosol | 1.1.1.149 | 100770100 | -
HSD17B1: testicular 17-beta-hydroxysteroid dehydrogenase | H+ + NADPH(-4) + Estrone cytosol <=> NADP(-3) + Estradiol c | cytosol | 1.1.1.51, 1.1.1.62 | (100750866) or (100766230) | -
RE1134C: RE1134 | O2 + NADPH(-4) + 17alpha-hydroxypregnenolone => NADP(-3) + H2O + acetate + 3beta-hydroxyandrost-5-en-17-one | cytosol | - | - | -
DHEASULT: Dehydroepiandrosterone sulfotransferase | 3'-Phosphoadenosine 5'-phosphosulfate; (2R,3S,4R,5R)-5-(6-amino-9H-purin-9-yl)-4-hydroxy-2-({[(sulfonatooxy)phosphinato]oxy}methyl)oxolan-3-yl phosphate + 3beta-hydroxyandrost-5-en-17-one => H+ + adenosine 3',5'-bismonophosphate(4-) + 3beta-hydroxyandrost-5-en-17-one 3-sulfate(1-) | cytosol | 2.8.2.15, 2.8.2.2 | - | -
STS1: Steryl-sulfatase | H2O + 3beta-hydroxyandrost-5-en-17-one 3-sulfate(1-) => H+ + sulfate + 3beta-hydroxyandrost-5-en-17-one | cytosol | 3.1.6.2 | - | -
RE2768C: RE2768 | O2 + H+ + 2 NADPH(-4) + cortisol => 2 NADP(-3) + 2 H2O + acetate + 11beta-Hydroxyandrost-4-ene-3,17-dione | cytosol | - | - | -
P45011A1m: Cytochrome P450 11A1, mitochondrial [Precursor] | H+ + NADPH(-4) + 2 O2 + cholesterol => 2 H2O + NADP(-3) + 4-methylpentanal + pregnenolone | mitochondrion | - | (100752606) and (100773278) and (100751853) | -
P45011B11m: Steroid 11-beta-hydroxylase | H+ + NADPH(-4) + O2 + 11-deoxycorticosterone => H2O + NADP(-3) + corticosterone | mitochondrion | - | (100768882) and (100773278) | -
P45011B12m: Steroid 11-beta-hydroxylase | H+ + NADPH(-4) + O2 + 11-deoxycortisol => H2O + NADP(-3) + cortisol | mitochondrion | 1.14.15.4 | (100768882) and (100773278) | -
RE2768M: RE2768 | H+ + 2 NADPH(-4) + O2 + cortisol => 2 H2O + 2 NADP(-3) + acetate + 11beta-Hydroxyandrost-4-ene-3,17-dione | mitochondrion | - | - | -
P45011B21m: Steroid 11-beta-hydroxylase | H+ + NADPH(-4) + 2 O2 + 11-deoxycorticosterone => 2 H2O + NADP(-3) + aldosterone | mitochondrion | - | (100768882) and (100773278) | -
RE1096M: RE1096 | NADPH(-4) + O2 + 17alpha-hydroxyprogesterone => H2O + NADP(-3) + acetate + androst-4-ene-3,17-dione | mitochondrion | - | 100758683 and 100689241 | -
RE1134M: RE1134 | NADPH(-4) + O2 + 17alpha-hydroxypregnenolone => H2O + NADP(-3) + acetate + 3beta-hydroxyandrost-5-en-17-one | mitochondrion | - | 100758683 and 100689241 | -
STS1r: Steryl-sulfatase | H2O + 3beta-hydroxyandrost-5-en-17-one 3-sulfate(1-) => H+ + 3beta-hydroxyandrost-5-en-17-one + sulfate | endoplasmic reticulum | 3.1.6.2 | - | -
STS3r: Steryl-sulfatase | H2O + cholesterol sulfate <=> H+ + cholesterol + sulfate | endoplasmic reticulum | 3.1.6.2 | - | -
STS4r: Steryl-sulfatase | H2O + pregnenolone sulfate <=> H+ + pregnenolone + sulfate | endoplasmic reticulum | 3.1.6.2 | - | -
P45017A1r: Cytochrome P450 17A1 | H+ + NADPH(-4) + O2 + pregnenolone => H2O + NADP(-3) + 17alpha-hydroxypregnenolone | endoplasmic reticulum | 1.14.99.9 | 100758683 | -
P45017A2r_cho: Cytochrome P450 17A1 | NADPH(-4) + O2 + 17alpha-hydroxypregnenolone => H2O + NADP(-3) + 3beta-hydroxyandrost-5-en-17-one + acetate | endoplasmic reticulum | - | 100758683 and 100689241 | -
STS2r: Steryl-sulfatase | H2O + estrone 3-sulfate(1-) => H+ + Estrone cytosol + sulfate | endoplasmic reticulum | 3.1.6.2 | - | -
TSTSTERONESULT: testosterone sulfotransferase | 3'-Phosphoadenosine 5'-phosphosulfate; (2R,3S,4R,5R)-5-(6-amino-9H-purin-9-yl)-4-hydroxy-2-({[(sulfonatooxy)phosphinato]oxy}methyl)oxolan-3-yl phosphate + testosterone => H+ + adenosine 3',5'-bismonophosphate(4-) + testosterone sulfate | cytosol | - | (100753164) or (100751624) or (100751331) or (100751913) | -
UGT1A2r: UDP-glucuronosyltransferase 1-10 precursor, microsomal | 2 UDP-alpha-D-glucuronate(3-) + bilirubin(2-) => 2 UDP + bis(beta-glucosyluronate)bilirubin | endoplasmic reticulum | 2.4.1.95 | - | -
UGT1A7r: UDP-glucuronosyltransferase 1-10 precursor, microsomal | UDP-alpha-D-glucuronate(3-) + 3alpha-hydroxy-5beta-androstan-17-one => UDP + 3alpha-hydroxy-5beta-androstan-17-one 3-glucosiduronic acid | endoplasmic reticulum | 2.4.1.17 | 100763538 | -
UGT1A8r: UDP-glucuronosyltransferase 1-10 precursor, microsomal | UDP-alpha-D-glucuronate(3-) + Estriol c => UDP + 16-Glucuronide-estriol | endoplasmic reticulum | 2.4.1.17 | 100763538 | -
UGT1A10r: UDP-glucuronosyltransferase 1-10 precursor, microsomal | 2 H+ + UDP-alpha-D-glucuronate(3-) + bilirubin(2-) <=> UDP + Bilirubin monoglucuronide | endoplasmic reticulum | 2.4.1.17 | 100755423 | -
CHSTEROLSULT: steroid sulfotransferase | 3'-Phosphoadenosine 5'-phosphosulfate; (2R,3S,4R,5R)-5-(6-amino-9H-purin-9-yl)-4-hydroxy-2-({[(sulfonatooxy)phosphinato]oxy}methyl)oxolan-3-yl phosphate + cholesterol => H+ + adenosine 3',5'-bismonophosphate(4-) + cholesterol sulfate | cytosol | 2.8.2.2 | 100774216 | -
STS3: Steryl-sulfatase | H2O + cholesterol sulfate => H+ + sulfate + cholesterol | cytosol | 3.1.6.2 | - | -
ESTSULT: Estrogen sulfotransferase | 3'-Phosphoadenosine 5'-phosphosulfate; (2R,3S,4R,5R)-5-(6-amino-9H-purin-9-yl)-4-hydroxy-2-({[(sulfonatooxy)phosphinato]oxy}methyl)oxolan-3-yl phosphate + Estrone cytosol => H+ + adenosine 3',5'-bismonophosphate(4-) + estrone 3-sulfate(1-) | cytosol | 2.8.2.4 | 100769643 | -
STS2: Steryl-sulfatase | H2O + estrone 3-sulfate(1-) => H+ + sulfate + Estrone cytosol | cytosol | 3.1.6.2 | - | -
HSD3B11: 3 beta-hydroxysteroid dehydrogenase/delta 5-->4-isomerase type I | NAD(1-) + pregnenolone => H+ + NADH(2-) + progesterone | cytosol | 5.3.3.1 | (103163008) or (100770922) | -
PRGNLONESULT: steroid sulfotransferase | 3'-Phosphoadenosine 5'-phosphosulfate; (2R,3S,4R,5R)-5-(6-amino-9H-purin-9-yl)-4-hydroxy-2-({[(sulfonatooxy)phosphinato]oxy}methyl)oxolan-3-yl phosphate + pregnenolone => H+ + adenosine 3',5'-bismonophosphate(4-) + pregnenolone sulfate | cytosol | 2.8.2.2 | - | -
STS4: Steryl-sulfatase | H2O + pregnenolone sulfate => H+ + sulfate + pregnenolone | cytosol | 3.1.6.2 | - | -